Pathway: Aminobenzoate degradation - Vibrio cholerae O1 2010EL-1786
KEGG pathway vce00627
Organism: Vibrio cholerae O1 2010EL-1786 (Prokaryotes > Bacteria > other Gammaproteobacteria > Vibrio)
The steps and any description are KEGG's general ones. This genome's genes are matched to them by orthology.
Class: Metabolism > Xenobiotics biodegradation and metabolism

[Reactions]
* Benzoyl phosphate => Benzoate. Benzoyl phosphate + H2O <=> Benzoate + Orthophosphate (R01421, EC 3.6.1.7). Catalysed by acylphosphatase: Vch1786_I0857.
* Phenol => 4-Hydroxybenzoate. 4-Hydroxybenzoate <=> Phenol + CO2 (R01238, EC 4.1.1.61). Catalysed by flavin prenyltransferase: ubiX (Vch1786_I2036).

[Compounds on the reference map, across all species]
Catechol; Anthranilate; Phenol; 4-Hydroxybenzoate; Benzoate; 2,3-Dihydroxybenzoate; 3,4-Dihydroxybenzoate; Benzaldehyde; Aniline; p-Benzoquinone; Benzoyl-CoA; Hydroquinone; 4-Aminobenzoate; 3-Hydroxyanthranilate; 4-Hydroxybenzaldehyde; 4-Hydroxy-3-methoxy-benzaldehyde; 4-Nitrophenol; Crotonoyl-CoA; 1,2,3-Trihydroxybenzene; (S)-3-Hydroxybutanoyl-CoA; Gallate; o-Methoxyphenol; (R)-Mandelate; (S)-Mandelate; 2-Aminophenol; alpha-Oxo-benzeneacetic acid; Phloroglucinol; 2-Maleylacetate; 4-Nitrocatechol; Anthraniloyl-CoA; 4-Hydroxyaniline; Hydroxylaminobenzene; Phenolic phosphate; Benzene-1,2,4-triol; 4-Hydroxybenzoyl-CoA; (S)-4-Hydroxymandelate; 4-Nitrophenyl phosphate; 4-Hydroxyphenylglyoxylate; 2-Pyrone-4,6-dicarboxylate; 2-Aminomuconate semialdehyde; (1E)-4-Oxobut-1-ene-1,2,4-tricarboxylate; 4-Carboxy-2-hydroxymuconate semialdehyde; 2-Amino-5-oxocyclohex-1-enecarbonyl-CoA; 3-O-Methylgallate; Benzoyl phosphate; Vanillyl alcohol; 4-Aminobenzenesulfonate; Terephthalate; Parathion; Aminoparathion; Paraoxon; Diethylthiophosphoric acid; Diethylphosphoric acid; Vanillate; 4-Carboxy-4'-sulfoazobenzene; 4-Sulfocatechol; 3-Sulfomuconate; 4-Sulfolactone; Dihydrophloroglucinol; Nitrobenzene; Nitrosobenzene; 2-Hydroxy-1,4-benzoquinone; (R)-Mandelamide; 1,4-Cyclohexanedione; Benzonitrile; Benzamide; Syringic acid; 3-Nitrophenol; 3-Hydroxyaminophenol; Aminohydroquinone; Phenylboronic acid; o-Nitrobenzoate; o-Hydroxylaminobenzoate; Cyclopropanecarboxylate; Cyclopropanecarboxyl-CoA; 3-Hydroxy-5-oxohexanoate; 3-Hydroxy-5-oxohexanoyl-CoA; Thiobenzamide; Thiobenzamide S-oxide; Thiobenzamide S,S-dioxide; 5-Carboxyvanillic acid; 4-Carboxy-2-hydroxy-6-methoxy-6-oxohexa-2,4-dienoate; 5,5'-Dehydrodivanillate; 2,2',3-Trihydroxy-3'-methoxy-5,5'-dicarboxybiphenyl; 4-[2-(5-Carboxy-2-hydroxy-3-methoxyphenyl)-2-oxoethylidene]-2-hydroxy-2-pentenedioate; 4-Aminocatechol

[Related pathways]
* Benzoate degradation; Tryptophan metabolism
